A KEGG organism pathway
Organism: Yersinia pestis Z176003 (Prokaryotes > Bacteria > Enterobacteria > Yersinia)
Projected from a reference pathway through KEGG orthologs, so not all of it need apply to this organism.

## Reaction sequence 1 (genes listed for only part of it)
(1) L-Aspartate => 4-Phospho-L-aspartate. ATP + L-Aspartate <=> ADP + 4-Phospho-L-aspartate (R00480, EC 2.7.2.4). Catalysed by aspartate kinase: lysC (YPZ3_3279); bifunctional aspartokinase / homoserine dehydrogenase 1: thrA (YPZ3_0446); bifunctional aspartokinase / homoserine dehydrogenase 2: metL (YPZ3_0099).
(2) 4-Phospho-L-aspartate => L-Aspartate 4-semialdehyde. L-Aspartate 4-semialdehyde + Orthophosphate + NADP+ <=> 4-Phospho-L-aspartate + NADPH + H+ (R02291, EC 1.2.1.11). Catalysed by aspartate-semialdehyde dehydrogenase: asd (YPZ3_2213).
(3) L-Aspartate 4-semialdehyde <=> L-Homoserine. L-Homoserine + NAD+ <=> L-Aspartate 4-semialdehyde + NADH + H+ (R01773, EC 1.1.1.3). Catalysed by bifunctional aspartokinase / homoserine dehydrogenase 1: thrA; bifunctional aspartokinase / homoserine dehydrogenase 2: metL. Alternatively: L-Homoserine + NADP+ <=> L-Aspartate 4-semialdehyde + NADPH + H+ (R01775, EC 1.1.1.3). Catalysed by bifunctional aspartokinase / homoserine dehydrogenase 1: thrA; bifunctional aspartokinase / homoserine dehydrogenase 2: metL.
(4) L-Homoserine <=> O-Succinyl-L-homoserine. Succinyl-CoA + L-Homoserine <=> CoA + O-Succinyl-L-homoserine (R01777, EC 2.3.1.46). Catalysed by homoserine O-succinyltransferase/O-acetyltransferase: metA (YPZ3_3289).
(5) O-Succinyl-L-homoserine => L-Cystathionine. O-Succinyl-L-homoserine + L-Cysteine <=> L-Cystathionine + Succinate (R03260, EC 2.5.1.48). Catalysed by cystathionine gamma-synthase: YPZ3_0098.
(6) From the product of step 3: L-Homoserine => O-Phospho-L-homoserine. ATP + L-Homoserine <=> ADP + O-Phospho-L-homoserine (R01771, EC 2.7.1.39). Catalysed by homoserine kinase: thrB (YPZ3_0447).
(7) O-Phospho-L-homoserine => L-Cystathionine. Reaction R13363. No gene is listed for this step.
(8) L-Cystathionine => L-Homocysteine. L-Cystathionine + H2O <=> L-Homocysteine + Ammonia + Pyruvate (R01286, EC 4.4.1.13). Catalysed by cysteine-S-conjugate beta-lyase: metC (YPZ3_0239), metC (YPZ3_0637); cysteine-S-conjugate beta-lyase: YPZ3_2647.
(9) L-Homocysteine => L-Methionine. 5-Methyltetrahydrofolate + L-Homocysteine <=> Tetrahydrofolate + L-Methionine (R00946, EC 2.1.1.13). Catalysed by 5-methyltetrahydrofolate--homocysteine methyltransferase: metH (YPZ3_3283). Alternatively: 5-Methyltetrahydropteroyltri-L-glutamate + L-Homocysteine <=> Tetrahydropteroyltri-L-glutamate + L-Methionine (R04405, EC 2.1.1.14). Catalysed by 5-methyltetrahydropteroyltriglutamate--homocysteine methyltransferase: metE (YPZ3_3345).

## Reaction sequence 2
(1) L-Serine <=> O-Acetyl-L-serine. L-Serine + Acetyl-CoA <=> O-Acetyl-L-serine + CoA (R00586, EC 2.3.1.30). Catalysed by serine O-acetyltransferase: cysE (YPZ3_0063).
(2) O-Acetyl-L-serine + Hydrogen sulfide => L-Cysteine. O-Acetyl-L-serine + Hydrogen sulfide <=> L-Cysteine + Acetate (R00897, EC 2.5.1.47). Catalysed by cysteine synthase: cysK (YPZ3_2636), YPZ3_2769.

## Reaction sequence 3 (genes listed for only part of it)
(1) L-Methionine => S-Adenosyl-L-methionine. Orthophosphate + Diphosphate + S-Adenosyl-L-methionine <=> ATP + L-Methionine + H2O (R00177, EC 2.5.1.6). Catalysed by S-adenosylmethionine synthetase: metK (YPZ3_0796).
(2) S-Adenosyl-L-methionine => S-Adenosyl-L-homocysteine. Reaction R10404. No gene is listed for this step.
(3) S-Adenosyl-L-homocysteine => S-Ribosyl-L-homocysteine. S-Adenosyl-L-homocysteine + H2O <=> S-Ribosyl-L-homocysteine + Adenine (R00194, EC 3.2.2.9). Catalysed by adenosylhomocysteine nucleosidase: mtn (YPZ3_2981).
(4) S-Ribosyl-L-homocysteine => L-Homocysteine. S-Ribosyl-L-homocysteine <=> (S)-4,5-Dihydroxypentane-2,3-dione + L-Homocysteine (R01291, EC 4.4.1.21). Catalysed by S-ribosylhomocysteine lyase: luxS (YPZ3_2904).
(5) L-Homocysteine => L-Cystathionine. Reaction R10305. No gene is listed for this step.
(6) L-Cystathionine <=> L-Cysteine. Reaction R01001. No gene is listed for this step.

## Further reactions
- S-Adenosyl-L-methionine => S-Adenosylmethioninamine. S-Adenosyl-L-methionine + H+ <=> S-Adenosylmethioninamine + CO2 (R00178, EC 4.1.1.50). Catalysed by S-adenosylmethionine decarboxylase: speD (YPZ3_3009).
- S-Adenosylmethioninamine => 5'-Methylthioadenosine. S-Adenosylmethioninamine + Putrescine <=> 5'-Methylthioadenosine + Spermidine (R01920, EC 2.5.1.16). Catalysed by spermidine synthase: speE (YPZ3_3008).
- 5'-Methylthioadenosine => 5-Methylthio-D-ribose. 5'-Methylthioadenosine + H2O <=> Adenine + 5-Methylthio-D-ribose (R01401, EC 3.2.2.9). Catalysed by adenosylhomocysteine nucleosidase: mtn.
- 5'-Methylthioadenosine => S-Methyl-5-thio-D-ribose 1-phosphate. 5'-Methylthioadenosine + Orthophosphate <=> Adenine + S-Methyl-5-thio-D-ribose 1-phosphate (R01402, EC 2.4.2.28). Catalysed by purine-nucleoside/S-methyl-5'-thioadenosine phosphorylase / adenosine deaminase: YPZ3_2881.
- 4-Methylthio-2-oxobutanoic acid => L-Methionine. 4-Methylthio-2-oxobutanoic acid + L-Glutamate <=> L-Methionine + 2-Oxoglutarate (R07396, EC 2.6.1.57). Catalysed by aromatic-amino-acid transaminase: tyrB (YPZ3_0277).
- S-Adenosyl-L-methionine => N-Acyl-L-homoserine lactone + 5'-Methylthioadenosine. Acyl-[acyl-carrier protein] + S-Adenosyl-L-methionine <=> Acyl-carrier protein + 5'-Methylthioadenosine + N-Acyl-L-homoserine lactone (R08940, EC 2.3.1.184). Catalysed by acyl homoserine lactone synthase: ytbI (YPZ3_0754), YPZ3_2106.
- L-Homoserine => O-Acetyl-L-homoserine. Acetyl-CoA + L-Homoserine <=> CoA + O-Acetyl-L-homoserine (R01776, EC 2.3.1.31). Catalysed by homoserine O-succinyltransferase/O-acetyltransferase: metA.
- O-Acetyl-L-homoserine => L-Homocysteine. O-Acetyl-L-homoserine + Thiosulfate + Thioredoxin + H+ <=> L-Homocysteine + Sulfite + Thioredoxin disulfide + Acetate (R02026). Catalysed by cystathionine gamma-synthase: YPZ3_0098.
- O-Acetyl-L-homoserine => L-Cystathionine. O-Acetyl-L-homoserine + L-Cysteine <=> L-Cystathionine + Acetate (R03217, EC 2.5.1.48). Catalysed by cystathionine gamma-synthase: YPZ3_0098.
- O-Succinyl-L-homoserine => 2-Oxobutanoate. O-Succinyl-L-homoserine + H2O <=> 2-Oxobutanoate + Succinate + Ammonia (R00999, EC 2.5.1.48). Catalysed by cystathionine gamma-synthase: YPZ3_0098.
- 2-Oxobutanoate <=> (S)-2-Aminobutanoate. (S)-2-Aminobutanoate + 2-Oxoglutarate <=> 2-Oxobutanoate + L-Glutamate (R10991, EC 2.6.1.42). Catalysed by branched-chain amino acid aminotransferase: ilvE (YPZ3_3441).
- (S)-2-Aminobutanoate => gamma-L-Glutamyl-L-2-aminobutyrate. ATP + L-Glutamate + (S)-2-Aminobutanoate <=> ADP + Orthophosphate + gamma-L-Glutamyl-L-2-aminobutyrate (R10993, EC 6.3.2.2). Catalysed by glutamate---cysteine ligase: gshA (YPZ3_2905).
- O-Succinyl-L-homoserine => L-Homocysteine. O-Succinyl-L-homoserine + Hydrogen sulfide <=> L-Homocysteine + Succinate (R01288, EC 2.5.1.48). Catalysed by cystathionine gamma-synthase: YPZ3_0098.
- L-Cysteine <=> Pyruvate. L-Cysteine + H2O <=> Hydrogen sulfide + Pyruvate + Ammonia (R00782, EC 4.4.1.13, 4.4.1.28). Catalysed by cysteine-S-conjugate beta-lyase: metC; cysteine-S-conjugate beta-lyase: YPZ3_2647; L-cysteine desulfidase: YPZ3_2769.
- 3-Sulfino-L-alanine => 3-Sulfinylpyruvate. 3-Sulfino-L-alanine + 2-Oxoglutarate <=> 3-Sulfinylpyruvate + L-Glutamate (R02619, EC 2.6.1.1). Catalysed by aspartate aminotransferase: aspC (YPZ3_1287).
- Mercaptopyruvate => Pyruvate. Mercaptopyruvate + Thioredoxin <=> Hydrogen sulfide + Pyruvate + Thioredoxin disulfide (R03105, EC 2.8.1.2). Catalysed by thiosulfate/3-mercaptopyruvate sulfurtransferase: YPZ3_1101.
- L-Cysteine <=> Mercaptopyruvate. L-Cysteine + 2-Oxoglutarate <=> Mercaptopyruvate + Glutamate (R00896, EC 2.6.1.1). Catalysed by aspartate aminotransferase: aspC.
- L-Cysteate <=> 3-Sulfopyruvate. L-Cysteate + 2-Oxoglutarate <=> 3-Sulfopyruvate + L-Glutamate (R02433, EC 2.6.1.1). Catalysed by aspartate aminotransferase: aspC.
- L-Cysteine <=> D-Cysteine (R00903, EC 5.1.1.10). Catalysed by amino-acid racemase: YPZ3_2546; amino-acid racemase: alr (YPZ3_2014).
- D-Cysteine => Pyruvate. D-Cysteine + H2O <=> Hydrogen sulfide + Ammonia + Pyruvate (R01874, EC 4.4.1.15). Catalysed by D-cysteine desulfhydrase: YPZ3_1882.
- L-Cystine => Thiocysteine. L-Cystine + H2O <=> Pyruvate + Ammonia + Thiocysteine (R02408, EC 4.4.1.13). Catalysed by cysteine-S-conjugate beta-lyase: metC; cysteine-S-conjugate beta-lyase: YPZ3_2647.
- L-Serine => Dehydroalanine. L-Serine <=> Dehydroalanine + H2O (R00590, EC 4.3.1.17). Catalysed by L-serine dehydratase: YPZ3_1947.
- O-Phospho-L-serine <=> 3-Phosphonooxypyruvate. O-Phospho-L-serine + 2-Oxoglutarate <=> 3-Phosphonooxypyruvate + L-Glutamate (R04173, EC 2.6.1.52). Catalysed by phosphoserine aminotransferase: YPZ3_1269.
- 3-Phosphonooxypyruvate <=> 3-Phospho-D-glycerate. 3-Phospho-D-glycerate + NAD+ <=> 3-Phosphonooxypyruvate + NADH + H+ (R01513, EC 1.1.1.95). Catalysed by D-3-phosphoglycerate dehydrogenase / 2-oxoglutarate reductase: serA (YPZ3_0810), YPZ3_1177.
- O-Phospho-L-serine => L-Cysteine. O-Phospho-L-serine + Hydrogen sulfide <=> L-Cysteine + Orthophosphate (R07274, EC 2.5.1.47). Catalysed by cysteine synthase: cysK, YPZ3_2769.
- O-Acetyl-L-serine => S-Sulfo-L-cysteine. O-Acetyl-L-serine + Thiosulfate <=> S-Sulfo-L-cysteine + Acetate (R03132, EC 2.5.1.144). Catalysed by S-sulfo-L-cysteine synthase (O-acetyl-L-serine-dependent): cysM (YPZ3_2652).
- L-Methionine S-oxide => L-Methionine. L-Methionine + Thioredoxin disulfide + H2O <=> L-Methionine S-oxide + Thioredoxin (R02025, EC 1.8.4.14). Catalysed by L-methionine (R)-S-oxide reductase: YPZ3_2002.
- (2R)-3-Sulfolactate <=> 3-Sulfopyruvate. (2R)-3-Sulfolactate + NAD+ <=> 3-Sulfopyruvate + NADH + H+ (R07136, EC 1.1.1.37). Catalysed by malate dehydrogenase: mdh (YPZ3_3246).

## Compounds on the reference map, across all species
S-Adenosyl-L-methionine; S-Adenosyl-L-homocysteine; Pyruvate; L-Alanine; L-Aspartate; Glutathione; Sulfate; L-Serine; L-Methionine; Sulfite; L-Cysteine; 2-Oxobutanoate; L-Homocysteine; 5'-Methylthioadenosine; 3-Phospho-D-glycerate; L-Homoserine; Hydrogen sulfide; Methanethiol; L-Aspartate 4-semialdehyde; L-Cystine; L-Cysteate; 3-Sulfino-L-alanine; D-Cysteine; Mercaptopyruvate; O-Acetyl-L-serine; O-Phospho-L-serine; O-Acetyl-L-homoserine; O-Succinyl-L-homoserine; S-Adenosylmethioninamine; 4-Methylthio-2-oxobutanoic acid; 1-Aminocyclopropane-1-carboxylate; L-Homocystine; Thiocysteine; Dehydroalanine; L-Cystathionine; (S)-2-Aminobutanoate; L-Methionine S-oxide; 4-Phospho-L-aspartate; 5-Methylthio-D-ribose; N-Formylmethionine; 3-Phosphonooxypyruvate; S-Inosyl-L-homocysteine; S-Ribosyl-L-homocysteine; S-Methyl-5-thio-D-ribose 1-phosphate; S-Methyl-5-thio-D-ribulose 1-phosphate; Nicotianamine; Aminoacyl-L-methionine; S-Glutathionyl-L-cysteine; 3-Sulfinylpyruvate; 3-Sulfopyruvate; 3-Mercaptolactate; S-Sulfo-L-cysteine; Ethylene; 3-(Methylthio)propanoate; Sulfur dioxide; 1-Deoxy-D-xylulose 5-phosphate; HSO3-; (S)-3-Sulfolactate; (2R)-3-Sulfolactate; 1,2-Dihydroxy-5-(methylthio)pent-1-en-3-one; 2,3-Diketo-5-methylthiopentyl-1-phosphate; 2-Hydroxy-3-keto-5-methylthiopentenyl-1-phosphate; N-Acyl-L-homoserine lactone; 5'-S-Methyl-5'-thioinosine; gamma-L-Glutamyl-L-2-aminobutyrate; Ophthalmate; S-Methyl-1-thio-D-xylulose 5-phosphate

This pathway is Cysteine and methionine metabolism - Yersinia pestis Z176003.
KEGG pathway ypz00270
Class: Metabolism > Amino acid metabolism

Cysteine and methionine are sulfur-containing amino acids. Cysteine is synthesized from serine through different pathways in different organism groups. In bacteria and plants, cysteine is converted from serine (via acetylserine) by transfer of hydrogen sulfide. In animals, methionine-derived homocysteine is used as sulfur source and its condensation product with serine (cystathionine) is converted to cysteine. Cysteine is metabolized to pyruvate in multiple routes. Methionine is an essential amino acid, which animals cannot synthesize. In bacteria and plants, methionine is synthesized from aspartate. S-Adenosylmethionine (SAM), synthesized from methionine and ATP, is a methyl group donor in many important transfer reactions including DNA methylation for regulation of gene expression. SAM may also be used to regenerate methionine in the methionine salvage pathway.

## Modules complete in this genome
- Cysteine biosynthesis, serine => cysteine (M00021)
- Methionine biosynthesis, aspartate => homoserine => methionine (M00017)

## Related pathways
- Glycolysis / Gluconeogenesis; Alanine, aspartate and glutamate metabolism; Glycine, serine and threonine metabolism; Valine, leucine and isoleucine biosynthesis; Taurine and hypotaurine metabolism; Glutathione metabolism; Pyruvate metabolism; Propanoate metabolism; Pantothenate and CoA biosynthesis; Terpenoid backbone biosynthesis; Sulfur metabolism
